# Propanoate metabolism - Lacticaseibacillus rhamnosus ATCC 8530
KEGG pathway lra00640
Organism: Lacticaseibacillus rhamnosus ATCC 8530 (Prokaryotes > Bacteria > Bacilli > Lacticaseibacillus)
Genes are placed on KEGG's reference pathway by orthology. The organism may not use every step.
Class: Metabolism > Carbohydrate metabolism

[Reactions]
- 3-Oxopropanoate => Acetyl-CoA. 3-Oxopropanoate + CoA + NAD+ <=> Acetyl-CoA + CO2 + NADH + H+ (R00705, EC 1.2.1.18, 1.2.1.27). Catalysed by malonate-semialdehyde dehydrogenase (acetylating) / methylmalonate-semialdehyde dehydrogenase: mmsA (LRHK_264).
- 3-Oxopropanoate => Acetyl-CoA. 3-Oxopropanoate + CoA + NADP+ <=> Acetyl-CoA + CO2 + NADPH + H+ (R00706, EC 1.2.1.18). Catalysed by malonate-semialdehyde dehydrogenase (acetylating) / methylmalonate-semialdehyde dehydrogenase: mmsA.
- Propanoyl phosphate <=> Propanoyl-CoA. Propanoyl-CoA + Orthophosphate <=> Propanoyl phosphate + CoA (R00921, EC 2.3.1.8). Catalysed by phosphate acetyltransferase: pta (LRHK_998).
- Enzyme N6-(dihydrolipoyl)lysine => Enzyme N6-(lipoyl)lysine. Enzyme N6-(dihydrolipoyl)lysine + NAD+ <=> Enzyme N6-(lipoyl)lysine + NADH + H+ (R07618, EC 1.8.1.4). Catalysed by dihydrolipoyl dehydrogenase: lpdA (LRHK_1313).
- Propanoate <=> Propanoyl phosphate. ATP + Propanoate <=> ADP + Propanoyl phosphate (R01353, EC 2.7.2.1). Catalysed by acetate kinase: ackA (LRHK_186), ackA (LRHK_2182).
- Propenoyl-CoA => Propanoyl-CoA. Propanoyl-CoA + NADP+ <=> Propenoyl-CoA + NADPH + H+ (R00919, EC 1.3.1.-). Catalysed by acrylyl-CoA reductase (NADPH): yhfP (LRHK_686).
- Acetyl-CoA => Malonyl-CoA. ATP + Acetyl-CoA + HCO3- <=> ADP + Orthophosphate + Malonyl-CoA (R00742, EC 6.4.1.2). Catalysed by acetyl-CoA carboxylase, biotin carboxylase subunit: LRHK_2110; acetyl-CoA carboxylase carboxyl transferase subunit alpha: LRHK_2108; acetyl-CoA carboxylase carboxyl transferase subunit beta: accD (LRHK_2109); acetyl-CoA carboxylase biotin carboxyl carrier protein: accB (LRHK_2112).
- (S)-Methylmalonate semialdehyde => Propanoyl-CoA. (S)-Methylmalonate semialdehyde + CoA + NAD+ <=> Propanoyl-CoA + CO2 + NADH + H+ (R00935, EC 1.2.1.27). Catalysed by malonate-semialdehyde dehydrogenase (acetylating) / methylmalonate-semialdehyde dehydrogenase: mmsA.
- 2-Hydroxybutanoic acid <=> 2-Oxobutanoate. 2-Hydroxybutanoic acid + NAD+ <=> 2-Oxobutanoate + NADH + H+ (R01000, EC 1.1.1.27). Catalysed by L-lactate dehydrogenase: ldh (LRHK_1314), LRHK_2547, LRHK_2702, LRHK_603.
